blankName (saracardoso/Metabolic_Models): Transport reactions (part 3 of 21)
Organism: Homo sapiens
4034 reactions and 586 genes.

reaction | equation | compartment | EC | gene rule | PMID
MAR06242 | 2 Na+ [extracellular] + noradrenaline [extracellular] → 2 Na+ [cytosol] + noradrenaline [cytosol] | several | - | SLC6A2 or SLC6A3 | - Closed in the default model.
MAR01555: Secretion of Noradrenaline  via Secretory Vesicle (ATP Driven) | ATP [cytosol] + H2O [cytosol] + noradrenaline [cytosol] → ADP [cytosol] + H+ [cytosol] + noradrenaline [extracellular] + Pi [cytosol] | several | 2.7.7.18 | SLC18A1 or SLC18A2 | 12827358, 15383652 Closed in the default model.
MAR09615 | Na+ [extracellular] + noradrenaline [extracellular] → Na+ [cytosol] + noradrenaline [cytosol] | several | - | SLC6A2 or SLC6A3 | - Closed in the default model.
MAR06893: Transport of Folate | folate [extracellular] + H+ [extracellular] → folate [cytosol] + H+ [cytosol] | several | - | SLC46A1 | 19762432 Closed in the default model.
MAR09885: Folate Transport by OATP | folate [extracellular] + HCO3- [cytosol] → folate [cytosol] + HCO3- [extracellular] | several | - | SLCO1A2 or SLCO1B1 | - Closed in the default model.
MAR08745 | hydroxide [cytosol] + thiamin-P [mitochondria] → hydroxide [mitochondria] + thiamin-P [cytosol] | several | - | - | - Closed in the default model.
MAR01782: Thiamine Monophosphate Transport in via Anion Antiport | H2O [cytosol] + thiamin-P [extracellular] ⇌ H2O [extracellular] + thiamin-P [cytosol] | several | - | SLC19A1 | 10542220, 14770311
MAR01788: Thiamine Monophosphate Transport, Mitochondrial | H2O [mitochondria] + thiamin-P [cytosol] ⇌ H2O [cytosol] + thiamin-P [mitochondria] | several | - | - | 12014993, 9755848
MAR11647: Hydroxyprogesterone Transport, Antiport | 20alpha-hydroxy-4-pregnen-3-one [extracellular] + hydroxide [cytosol] ⇌ 20alpha-hydroxy-4-pregnen-3-one [cytosol] + hydroxide [extracellular] | several | - | SLC19A1 | 17687501
MAR07977 | 20alpha-hydroxy-4-pregnen-3-one [cytosol] → 20alpha-hydroxy-4-pregnen-3-one [extracellular] | several | - | - | - Closed in the default model.
MAR11573: Hydroxyprogesterone Transport, Active | 20alpha-hydroxy-4-pregnen-3-one [extracellular] + ATP [cytosol] + H2O [cytosol] + Na+ [extracellular] → 20alpha-hydroxy-4-pregnen-3-one [cytosol] + ADP [cytosol] + H+ [cytosol] + Na+ [cytosol] + Pi [cytosol] | several | - | - | 14980004 Closed in the default model.
MAR07687 | 3 hydroxide [extracellular] + thiamin-PPP [cytosol] → 3 hydroxide [cytosol] + thiamin-PPP [extracellular] | several | - | SLC19A1 | 9602167 Closed in the default model.
MAR11756: Transport of Trans-4-Coumarate, Extracellular | 4-coumarate [cytosol] + hydroxide [extracellular] ⇌ hydroxide [cytosol] + 4-coumarate [extracellular] | several | - | SLC22A11 | 21538853, 17229912
MAR11805: Transport by Rfc into Extracellular Space | hydroxide [cytosol] + 5,10-methylene-THF [extracellular] ⇌ 5,10-methylene-THF [cytosol] + hydroxide [extracellular] | several | - | SLC19A1 | 12852262
MAR03950 | 5,10-methylene-THF [cytosol] ⇌ 5,10-methylene-THF [mitochondria] | several | - | - | -
MAR11809: Transport by ABCa11 into Extracellular Space | 5,10-methylene-THF [cytosol] + ATP [cytosol] + H2O [cytosol] → ADP [cytosol] + H+ [cytosol] + Pi [cytosol] + 5,10-methylene-THF [extracellular] | several | - | ABCB4 or ABCC2 or ABCC1 or ABCC5 or ABCG2 or ABCC11 or ABCC4 | 21568705 Closed in the default model.
MAR11787: Transport by Pcet into Extracellular Space | H+ [extracellular] + 5,10-methylene-THF [extracellular] → 5,10-methylene-THF [cytosol] + H+ [cytosol] | several | - | SLC46A1 | 24653705, 23609145 Closed in the default model.
MAR11800: Transport by Folr into Extracellular Space | 5,10-methylene-THF [extracellular] → 5,10-methylene-THF [cytosol] | several | 3.6.3.44 | FOLR1 or FOLR3 or FOLR2 | 21568705 Closed in the default model.
MAR01780: Tetrahydrofolate Transport via Anion Antiport | H2O [cytosol] + THF [extracellular] → H2O [extracellular] + THF [cytosol] | several | - | SLC19A1 | 11375437, 14770311 Closed in the default model.
MAR03952 | THF [cytosol] ⇌ THF [mitochondria] | several | - | - | -
MAR08134 | THF [cytosol] ⇌ THF [lysosome] | several | - | - | -
MAR06524 | chloride [extracellular] + Na+ [extracellular] → chloride [cytosol] + Na+ [cytosol] | several | - | SLC12A3 | - Closed in the default model.
MAR06525 | chloride [extracellular] + HCO3- [cytosol] → chloride [cytosol] + HCO3- [extracellular] | several | - | SLC4A1 or CELSR3 or SLC26A4 or SLC26A3 or SLC4A9 or SLC4A3 or SLC4A2 | - Closed in the default model.
MAR06526 | 2 chloride [extracellular] + Na+ [extracellular] + NH4+ [extracellular] → 2 chloride [cytosol] + Na+ [cytosol] + NH4+ [cytosol] | several | - | SLC12A2 or SLC12A1 | - Closed in the default model.
MAR06527 | chloride [extracellular] + NH4+ [extracellular] → chloride [cytosol] + NH4+ [cytosol] | several | - | SLC12A7 or SLC12A4 or SLC12A6 | -
MAR06529 | chloride [extracellular] + 2 formate [cytosol] → chloride [cytosol] + 2 formate [extracellular] | several | - | SLC26A4 | - Closed in the default model.
MAR06009 | 2-hydroxybutyrate [cytosol] + formate [extracellular] → 2-hydroxybutyrate [extracellular] + formate [cytosol] | several | - | SLC16A8 or SLC16A6 or SLC16A7 or SLC16A3 or SLC16A1 or SLC16A4 or SLC16A5 | 12739169 Closed in the default model.
MAR06016 | formate [cytosol] + pyruvate [extracellular] → formate [extracellular] + pyruvate [cytosol] | several | - | SLC16A8 or SLC16A6 or SLC16A7 or SLC16A3 or SLC16A1 or SLC16A4 or SLC16A5 | 12739169 Closed in the default model.
MAR06038 | formate [extracellular] + L-lactate [cytosol] → formate [cytosol] + L-lactate [extracellular] | several | - | SLC16A8 or SLC16A6 or SLC16A7 or SLC16A3 or SLC16A1 or SLC16A4 or SLC16A5 | 12739169 Closed in the default model.
MAR06037 | formate [cytosol] + propanoate [extracellular] → formate [extracellular] + propanoate [cytosol] | several | - | SLC16A8 or SLC16A6 or SLC16A7 or SLC16A3 or SLC16A1 or SLC16A4 or SLC16A5 | 12739169 Closed in the default model.
MAR06041 | (R)-3-hydroxybutanoate [cytosol] + formate [extracellular] → (R)-3-hydroxybutanoate [extracellular] + formate [cytosol] | several | - | SLC16A8 or SLC16A6 or SLC16A7 or SLC16A3 or SLC16A1 or SLC16A4 or SLC16A5 | 12739169 Closed in the default model.
MAR06040 | formate [cytosol] + retinoate [extracellular] → formate [extracellular] + retinoate [cytosol] | several | - | SLC16A8 or SLC16A6 or SLC16A7 or SLC16A3 or SLC16A1 or SLC16A4 or SLC16A5 | 12739169 Closed in the default model.
MAR06035 | acetate [cytosol] + retinoate [extracellular] ⇌ acetate [extracellular] + retinoate [cytosol] | several | - | SLC16A8 or SLC16A6 or SLC16A7 or SLC16A3 or SLC16A1 or SLC16A4 or SLC16A5 | 12739169
MAR06032 | acetate [cytosol] + propanoate [extracellular] ⇌ acetate [extracellular] + propanoate [cytosol] | several | - | SLC16A8 or SLC16A6 or SLC16A7 or SLC16A3 or SLC16A1 or SLC16A4 or SLC16A5 | 12739169
MAR06033 | acetate [extracellular] + L-lactate [cytosol] → acetate [cytosol] + L-lactate [extracellular] | several | - | SLC16A8 or SLC16A6 or SLC16A7 or SLC16A3 or SLC16A1 or SLC16A4 or SLC16A5 | 12739169 Closed in the default model.
MAR06034 | acetate [cytosol] + butyrate [extracellular] → acetate [extracellular] + butyrate [cytosol] | several | - | SLC16A8 or SLC16A6 or SLC16A7 or SLC16A3 or SLC16A1 or SLC16A4 or SLC16A5 | 12739169 Closed in the default model.
MAR06036 | (R)-3-hydroxybutanoate [cytosol] + acetate [extracellular] → (R)-3-hydroxybutanoate [extracellular] + acetate [cytosol] | several | - | SLC16A8 or SLC16A6 or SLC16A7 or SLC16A3 or SLC16A1 or SLC16A4 or SLC16A5 | 12739169 Closed in the default model.
MAR05292 | acetate [cytosol] ⇌ acetate [mitochondria] | several | - | SLC16A12 or SLC16A9 or SLC16A13 | 11004451, 911815
MAR09679 | acetate [peroxisome] ⇌ acetate [cytosol] | several | - | - | -
MAR08496 | acetate [cytosol] ⇌ acetate [Golgi apparatus] | several | - | SLC16A12 or SLC16A9 or SLC16A13 | -
MAR00061: Acetate Mitochondrial Transport via Proton Symport | acetate [cytosol] + H+ [cytosol] → acetate [mitochondria] + H+ [mitochondria] | several | 2.1.1.4 | - | 10198029, 15755952 Closed in the default model.
MAR06046 | acetoacetate [cytosol] + butyrate [extracellular] ⇌ acetoacetate [extracellular] + butyrate [cytosol] | several | - | SLC16A8 or SLC16A6 or SLC16A7 or SLC16A3 or SLC16A1 or SLC16A4 or SLC16A5 | 12739169
MAR06047 | (R)-3-hydroxybutanoate [cytosol] + acetoacetate [extracellular] → (R)-3-hydroxybutanoate [extracellular] + acetoacetate [cytosol] | several | - | SLC16A8 or SLC16A6 or SLC16A7 or SLC16A3 or SLC16A1 or SLC16A4 or SLC16A5 | 12739169 Closed in the default model.
MAR06005 | acetoacetate [cytosol] + retinoate [extracellular] → acetoacetate [extracellular] + retinoate [cytosol] | several | - | SLC16A8 or SLC16A6 or SLC16A7 or SLC16A3 or SLC16A1 or SLC16A4 or SLC16A5 | 12739169 Closed in the default model.
MAR08721 | retinoate [cytosol] → retinoate [extracellular] | several | - | - | - Closed in the default model.
MAR06013 | 2-hydroxybutyrate [cytosol] + retinoate [extracellular] → 2-hydroxybutyrate [extracellular] + retinoate [cytosol] | several | - | SLC16A8 or SLC16A6 or SLC16A7 or SLC16A3 or SLC16A1 or SLC16A4 or SLC16A5 | 12739169 Closed in the default model.
MAR08722 | retinoate [cytosol] → retinoate [endoplasmic reticulum] | several | - | - | - Closed in the default model.
MAR06020 | pyruvate [cytosol] + retinoate [extracellular] → pyruvate [extracellular] + retinoate [cytosol] | several | - | SLC16A8 or SLC16A6 or SLC16A7 or SLC16A3 or SLC16A1 or SLC16A4 or SLC16A5 | 12739169 Closed in the default model.
MAR04928 | H+ [extracellular] + pyruvate [extracellular] → H+ [cytosol] + pyruvate [cytosol] | several | - | SLC16A8 or SLC16A6 or SLC16A7 or SLC16A3 or SLC16A1 or SLC16A4 or SLC16A5 | 12739169, 18305372 Closed in the default model.
MAR04926 | H+ [cytosol] + pyruvate [cytosol] → H+ [mitochondria] + pyruvate [mitochondria] | several | - | MPC1 or MPC2 or MPC1L | 12739169, 18305372
MAR05426 | acetoacetate [cytosol] + pyruvate [mitochondria] → acetoacetate [mitochondria] + pyruvate [cytosol] | several | - | - | - Closed in the default model.
MAR04930 | H+ [cytosol] + pyruvate [cytosol] ⇌ H+ [peroxisome] + pyruvate [peroxisome] | several | - | SLC16A8 or SLC16A6 or SLC16A7 or SLC16A3 or SLC16A1 or SLC16A4 or SLC16A5 | 12739169, 18305372
MAR06017 | propanoate [cytosol] + pyruvate [extracellular] → propanoate [extracellular] + pyruvate [cytosol] | several | - | SLC16A8 or SLC16A6 or SLC16A7 or SLC16A3 or SLC16A1 or SLC16A4 or SLC16A5 | 12739169 Closed in the default model.
MAR06010 | 2-hydroxybutyrate [cytosol] + propanoate [extracellular] → 2-hydroxybutyrate [extracellular] + propanoate [cytosol] | several | - | SLC16A8 or SLC16A6 or SLC16A7 or SLC16A3 or SLC16A1 or SLC16A4 or SLC16A5 | 12739169 Closed in the default model.
MAR06044 | propanoate [cytosol] + retinoate [extracellular] → propanoate [extracellular] + retinoate [cytosol] | several | - | SLC16A8 or SLC16A6 or SLC16A7 or SLC16A3 or SLC16A1 or SLC16A4 or SLC16A5 | 12739169 Closed in the default model.
MAR06042 | L-lactate [cytosol] + propanoate [extracellular] → L-lactate [extracellular] + propanoate [cytosol] | several | - | SLC16A8 or SLC16A6 or SLC16A7 or SLC16A3 or SLC16A1 or SLC16A4 or SLC16A5 | 12739169 Closed in the default model.
MAR05998 | H+ [extracellular] + L-lactate [extracellular] → H+ [cytosol] + L-lactate [cytosol] | several | - | SLC16A8 or SLC16A6 or SLC16A7 or SLC16A3 or SLC16A1 or SLC16A4 or SLC16A5 | 12739169, 18305372 Closed in the default model.
MAR06018 | L-lactate [cytosol] + pyruvate [extracellular] → L-lactate [extracellular] + pyruvate [cytosol] | several | - | SLC16A8 or SLC16A6 or SLC16A7 or SLC16A3 or SLC16A1 or SLC16A4 or SLC16A5 | 12739169 Closed in the default model.
MAR06011 | 2-hydroxybutyrate [cytosol] + L-lactate [extracellular] → 2-hydroxybutyrate [extracellular] + L-lactate [cytosol] | several | - | SLC16A8 or SLC16A6 or SLC16A7 or SLC16A3 or SLC16A1 or SLC16A4 or SLC16A5 | 12739169 Closed in the default model.
MAR06048 | butyrate [extracellular] + L-lactate [cytosol] → butyrate [cytosol] + L-lactate [extracellular] | several | - | SLC16A8 or SLC16A6 or SLC16A7 or SLC16A3 or SLC16A1 or SLC16A4 or SLC16A5 | 12739169 Closed in the default model.
MAR06051 | butyrate [cytosol] + retinoate [extracellular] → butyrate [extracellular] + retinoate [cytosol] | several | - | SLC16A8 or SLC16A6 or SLC16A7 or SLC16A3 or SLC16A1 or SLC16A4 or SLC16A5 | 12739169 Closed in the default model.
MAR06052 | (R)-3-hydroxybutanoate [cytosol] + butyrate [extracellular] → (R)-3-hydroxybutanoate [extracellular] + butyrate [cytosol] | several | - | SLC16A8 or SLC16A6 or SLC16A7 or SLC16A3 or SLC16A1 or SLC16A4 or SLC16A5 | 12739169 Closed in the default model.
MAR00097: Butyrate Mitochondrial Transport via Proton Symport, Reversible | butyrate [cytosol] + H+ [cytosol] ⇌ H+ [mitochondria] + butyrate [mitochondria] | several | - | SLC16A1 | -
MAR11396: Butyrate Transport via Proton Symport, Reversible | butyrate [extracellular] + H+ [extracellular] ⇌ butyrate [cytosol] + H+ [cytosol] | several | - | SLC16A1 | 10510291, 11827462, 12739169, 7835905, 8476015, 9508842, 9649795, 9824713
MAR09874: Butyrate Transport by Smct1 | butyrate [extracellular] + Na+ [extracellular] → butyrate [cytosol] + Na+ [cytosol] | several | - | SLC5A8 | - Closed in the default model.
MAR06050 | (R)-3-hydroxybutanoate [cytosol] + L-lactate [extracellular] → (R)-3-hydroxybutanoate [extracellular] + L-lactate [cytosol] | several | - | SLC16A8 or SLC16A6 or SLC16A7 or SLC16A3 or SLC16A1 or SLC16A4 or SLC16A5 | 12739169 Closed in the default model.
MAR06049 | L-lactate [cytosol] + retinoate [extracellular] → L-lactate [extracellular] + retinoate [cytosol] | several | - | SLC16A8 or SLC16A6 or SLC16A7 or SLC16A3 or SLC16A1 or SLC16A4 or SLC16A5 | 12739169 Closed in the default model.
MAR08515 | L-lactate [extracellular] + Na+ [extracellular] → L-lactate [cytosol] + Na+ [cytosol] | several | - | SLC5A8 | - Closed in the default model.
MAR09622 | L-lactate [cytosol] + urate [extracellular] → L-lactate [extracellular] + urate [cytosol] | several | - | SLC22A12 | - Closed in the default model.
MAR09964: Transport of 15-Keto-Prostaglandin F2A, Lactate Antiport | L-lactate [extracellular] + 15-Keto-Prostaglandin F2A [cytosol] ⇌ L-lactate [cytosol] + 15-Keto-Prostaglandin F2A [extracellular] | several | 3.1.1.4 | - | 11997326
MAR05411 | H+ [cytosol] + L-lactate [cytosol] ⇌ H+ [mitochondria] + L-lactate [mitochondria] | several | - | SLC16A1 | 12811560, 18305372
MAR03007 | H+ [cytosol] + L-lactate [cytosol] ⇌ H+ [peroxisome] + L-lactate [peroxisome] | several | - | SLC16A1 | 12739169, 18305372
MAR08977: Lactate Transport | L-lactate [peroxisome] → L-lactate [cytosol] | several | - | - | 17173541 Closed in the default model.
MAR01485: Transport of L-Lactate via Diffusion, Mitochondrial | L-lactate [cytosol] → L-lactate [mitochondria] | several | 2.3.1.21 | AQP9 | 12096044, 16126913, 9733774 Closed in the default model.
MAR10152: Transport of 6-Oxo-Prostaglandin F1Alpha, Lactate Antiport | 6-oxo-prostaglandin F1alpha [cytosol] + L-lactate [extracellular] ⇌ L-lactate [cytosol] + 6-oxo-prostaglandin F1alpha [extracellular] | several | - | - | 11997326
MAR10168: Transport of 15-Deoxy-Pgd2, Antiport with Lactate | 15-deoxy-PGD2 [cytosol] + L-lactate [extracellular] ⇌ L-lactate [cytosol] + 15-deoxy-PGD2 [extracellular] | several | - | - | 11997326
MAR10022: Transport of Prostaglandin A2, Lactate Antiport | L-lactate [extracellular] + prostaglandin A2 [cytosol] → L-lactate [cytosol] + prostaglandin A2 [extracellular] | several | - | - | 11997326 Closed in the default model.
MAR06166 | glutathionyl-leukotriene C4 [cytosol] + HCO3- [cytosol] + prostaglandin A2 [extracellular] → glutathionyl-leukotriene C4 [extracellular] + HCO3- [extracellular] + prostaglandin A2 [cytosol] | several | - | SLCO1B1 | 14579113, 11076396 Closed in the default model.
MAR06260 | prostaglandin A2 [cytosol] ⇌ prostaglandin A2 [extracellular] | several | - | - | 12883891, 12856180, 11023036, 1554704, 18021224, 4553030, 793184, 8725559, 8781017, 12739169
MAR06167 | HCO3- [cytosol] + prostaglandin A2 [extracellular] + S-glutathionyl-2-4-dinitrobenzene [cytosol] → HCO3- [extracellular] + prostaglandin A2 [cytosol] + S-glutathionyl-2-4-dinitrobenzene [extracellular] | several | - | SLCO1B1 | 14579113, 11076396 Closed in the default model.
MAR06168 | HCO3- [cytosol] + prostaglandin A2 [extracellular] + S-glutathionyl-ethacrynic acid [cytosol] → HCO3- [extracellular] + prostaglandin A2 [cytosol] + S-glutathionyl-ethacrynic acid [extracellular] | several | - | SLCO1B1 | 14579113, 11076396 Closed in the default model.
MAR06225 | GSH [cytosol] + HCO3- [cytosol] + prostaglandin A2 [extracellular] → GSH [extracellular] + HCO3- [extracellular] + prostaglandin A2 [cytosol] | several | - | SLCO2A1 | 11076394, 11076396, 14579113 Closed in the default model.
MAR10134: Transport of Prostaglandin J2, Lactate Antiport | L-lactate [extracellular] + prostaglandin J2 [cytosol] → L-lactate [cytosol] + prostaglandin J2 [extracellular] | several | - | - | 11997326 Closed in the default model.
MAR10135: Transport of Prostaglandin J2, Diffusion | prostaglandin J2 [cytosol] ⇌ prostaglandin J2 [extracellular] | several | - | - | -
MAR10138: Transport of Prostaglandin E3, Lactate Antiport | L-lactate [extracellular] + prostaglandin E3 [cytosol] → L-lactate [cytosol] + prostaglandin E3 [extracellular] | several | - | - | 11997326 Closed in the default model.
MAR06193 | glutathionyl-leukotriene C4 [cytosol] + HCO3- [cytosol] + prostaglandin E3 [extracellular] → glutathionyl-leukotriene C4 [extracellular] + HCO3- [extracellular] + prostaglandin E3 [cytosol] | several | - | SLCO1B1 | 14579113, 11076396 Closed in the default model.
MAR06269 | prostaglandin E3 [cytosol] ⇌ prostaglandin E3 [extracellular] | several | - | - | 12883891, 12856180, 11023036, 1554704, 18021224, 4553030, 793184, 8725559, 8781017, 12739169
MAR06194 | HCO3- [cytosol] + prostaglandin E3 [extracellular] + S-glutathionyl-2-4-dinitrobenzene [cytosol] → HCO3- [extracellular] + prostaglandin E3 [cytosol] + S-glutathionyl-2-4-dinitrobenzene [extracellular] | several | - | SLCO1B1 | 14579113, 11076396 Closed in the default model.
MAR10139: Transport of Prostaglandin E3, Intracellular | prostaglandin E3 [nucleus] ⇌ prostaglandin E3 [cytosol] | several | - | - | -
MAR06195 | HCO3- [cytosol] + prostaglandin E3 [extracellular] + S-glutathionyl-ethacrynic acid [cytosol] → HCO3- [extracellular] + prostaglandin E3 [cytosol] + S-glutathionyl-ethacrynic acid [extracellular] | several | - | SLCO1B1 | 14579113, 11076396 Closed in the default model.
MAR06234 | GSH [cytosol] + HCO3- [cytosol] + prostaglandin E3 [extracellular] → GSH [extracellular] + HCO3- [extracellular] + prostaglandin E3 [cytosol] | several | - | SLCO2A1 | 11076394, 11076396, 14579113 Closed in the default model.
MAR05446 | ATP [cytosol] + H2O [cytosol] + urate [cytosol] → ADP [cytosol] + H+ [cytosol] + Pi [cytosol] + urate [extracellular] | several | - | ABCC4 | 16586096 Closed in the default model.
MAR09198 | urate [extracellular] → urate [cytosol] | several | - | SLC2A9 | - Closed in the default model.
MAR01641: Propionate Transport, Diffusion | propanoate [cytosol] → propanoate [mitochondria] | several | - | - | 8135845 Closed in the default model.
MAR06045 | (R)-3-hydroxybutanoate [cytosol] + propanoate [extracellular] → (R)-3-hydroxybutanoate [extracellular] + propanoate [cytosol] | several | - | SLC16A8 or SLC16A6 or SLC16A7 or SLC16A3 or SLC16A1 or SLC16A4 or SLC16A5 | 12739169 Closed in the default model.
MAR01640: Propionate Transport, Diffusion | propanoate [extracellular] → propanoate [cytosol] | several | - | - | 8135845 Closed in the default model.
MAR09900: Propionate Transport by Smct1 | Na+ [extracellular] + propanoate [extracellular] → Na+ [cytosol] + propanoate [cytosol] | several | - | SLC5A8 | - Closed in the default model.
MAR09902: Pyruvate Transport by Smct1 | Na+ [extracellular] + pyruvate [extracellular] → Na+ [cytosol] + pyruvate [cytosol] | several | - | SLC5A8 | - Closed in the default model.
MAR06053 | (R)-3-hydroxybutanoate [cytosol] + retinoate [extracellular] → (R)-3-hydroxybutanoate [extracellular] + retinoate [cytosol] | several | - | SLC16A8 or SLC16A6 or SLC16A7 or SLC16A3 or SLC16A1 or SLC16A4 or SLC16A5 | 12739169 Closed in the default model.
MAR04977 | acetoacetate [cytosol] + H+ [cytosol] → acetoacetate [mitochondria] + H+ [mitochondria] | several | - | SLC16A1 | 12739169, 18305372
MAR00056: Acetoacetate Intracellular Transport Unknown Mechanism | acetoacetate [cytosol] ⇌ acetoacetate [peroxisome] | several | 2.3.1.16 | - | -
MAR08670 | 2 chloride [extracellular] + formate [cytosol] → 2 chloride [cytosol] + formate [extracellular] | several | - | SLC26A6 | -
MAR04944 | formate [cytosol] → formate [mitochondria] | several | - | SLC19A1 | 11300510, 16171773, 18288723, 3768436, 911815 Closed in the default model.
MAR08871 | formate [cytosol] ⇌ formate [nucleus] | several | - | - | -
MAR04942 | formate [cytosol] ⇌ formate [endoplasmic reticulum] | several | - | SLC19A1 | 11300510, 16171773, 18288723, 3768436, 911815
MAR06532 | 2 chloride [extracellular] + HCO3- [cytosol] → 2 chloride [cytosol] + HCO3- [extracellular] | several | - | SLC4A8 or SLC4A10 or SLC26A6 | - Closed in the default model.
MAR06534 | chloride [extracellular] + 2 HCO3- [cytosol] → chloride [cytosol] + 2 HCO3- [extracellular] | several | - | SLC26A8 or SLC26A7 or SLC26A2 or SLC26A9 | - Closed in the default model.
MAR08671 | chloride [extracellular] + 2 iodide [cytosol] → chloride [cytosol] + 2 iodide [extracellular] | several | - | SLC26A4 | - Closed in the default model.
MAR06989 | iodide [extracellular] + Na+ [extracellular] → iodide [cytosol] + Na+ [cytosol] | several | - | SLC5A5 | - Closed in the default model.
MAR07739 | iodide [cytosol] → iodide [extracellular] | several | - | SLC5A8 | - Closed in the default model.
MAR08924 | iodide [extracellular] + 2 Na+ [extracellular] → iodide [cytosol] + 2 Na+ [cytosol] | several | - | SLC5A5 | - Closed in the default model.
MAR06990 | iodide [cytosol] ⇌ iodide [endoplasmic reticulum] | several | - | - | -
MAR09591 | alanine [extracellular] + chloride [extracellular] + 2 Na+ [extracellular] → alanine [cytosol] + chloride [cytosol] + 2 Na+ [cytosol] | several | - | SLC6A9 or SLC6A14 | - Closed in the default model.
MAR05458 | alanine [cytosol] + glycine [extracellular] ⇌ alanine [extracellular] + glycine [cytosol] | several | - | SLC7A5 or SLC7A10 or SLC3A2 | 14770309, 14770310
MAR05077 | alanine [extracellular] → alanine [cytosol] | several | - | (SLC7A8 and SLC3A2) or SLC7A2 or SLC7A5 or SLC36A1 or SLC7A10 or SLC7A1 or SLC43A1 or SLC7A7 or SLC7A3 or SLC43A2 | 12930836, 16288981, 911815, 10049700, 10574970, 11389679, 11557028, 11564694, 12824232, 14574404 Closed in the default model.
MAR05473 | alanine [cytosol] + glutamine [extracellular] ⇌ alanine [extracellular] + glutamine [cytosol] | several | - | SLC7A5 or SLC7A10 or SLC3A2 | 14770309, 14770310
MAR05305 | alanine [extracellular] + Na+ [extracellular] → alanine [cytosol] + Na+ [cytosol] | several | - | SLC7A2 or SLC6A15 or SLC1A5 or SLC38A1 or SLC1A4 or SLC38A2 or SLC38A4 or SLC7A1 or SLC7A3 or SLC6A19 or SLC6A14 | 12845534, 10823827, 11452978, 15632147 Closed in the default model.
MAR05474 | alanine [cytosol] + serine [extracellular] ⇌ alanine [extracellular] + serine [cytosol] | several | - | SLC7A5 | 14770309, 14770310
MAR05307 | alanine [extracellular] + H+ [cytosol] + 2 Na+ [extracellular] → alanine [cytosol] + H+ [extracellular] + 2 Na+ [cytosol] | several | - | SLC38A5 or SLC38A3 | - Closed in the default model.
MAR05475 | alanine [cytosol] + methionine [extracellular] ⇌ alanine [extracellular] + methionine [cytosol] | several | - | SLC7A5 | 14770309, 14770310
MAR05476 | alanine [cytosol] + tryptophan [extracellular] ⇌ alanine [extracellular] + tryptophan [cytosol] | several | - | SLC7A5 | 14770309, 14770310
MAR05477 | alanine [cytosol] + phenylalanine [extracellular] ⇌ alanine [extracellular] + phenylalanine [cytosol] | several | - | SLC7A5 | 14770309, 14770310
MAR05478 | alanine [cytosol] + tyrosine [extracellular] ⇌ alanine [extracellular] + tyrosine [cytosol] | several | - | SLC7A5 | 14770309, 14770310
MAR05479 | alanine [cytosol] + cysteine [extracellular] ⇌ alanine [extracellular] + cysteine [cytosol] | several | - | SLC7A5 | 14770309, 14770310
MAR05480 | alanine [cytosol] + leucine [extracellular] ⇌ alanine [extracellular] + leucine [cytosol] | several | - | SLC7A5 | 14770309, 14770310
MAR05481 | alanine [cytosol] + proline [extracellular] ⇌ alanine [extracellular] + proline [cytosol] | several | - | SLC7A5 | 14770309, 14770310
MAR05482 | alanine [cytosol] + asparagine [extracellular] ⇌ alanine [extracellular] + asparagine [cytosol] | several | - | SLC7A5 | 14770309, 14770310
MAR05483 | alanine [cytosol] + valine [extracellular] ⇌ alanine [extracellular] + valine [cytosol] | several | - | SLC7A5 | 14770309, 14770310
MAR05484 | alanine [cytosol] + threonine [extracellular] ⇌ alanine [extracellular] + threonine [cytosol] | several | - | SLC7A5 | 14770309, 14770310
MAR05485 | alanine [cytosol] + homoserine [extracellular] ⇌ alanine [extracellular] + homoserine [cytosol] | several | - | SLC7A5 | 14770309, 14770310
MAR05486 | alanine [cytosol] + isoleucine [extracellular] ⇌ alanine [extracellular] + isoleucine [cytosol] | several | - | SLC7A5 | 14770309, 14770310
MAR05602 | alanine [extracellular] + glycine [cytosol] + Na+ [extracellular] → alanine [cytosol] + glycine [extracellular] + Na+ [cytosol] | several | - | SLC7A6 or SLC7A5 | 14770309, 14770310 Closed in the default model.
MAR05587 | alanine [cytosol] + glycine [extracellular] + Na+ [extracellular] → alanine [extracellular] + glycine [cytosol] + Na+ [cytosol] | several | - | SLC7A6 or SLC7A5 | 14770309, 14770310 Closed in the default model.
MAR05603 | alanine [extracellular] + glutamine [cytosol] + Na+ [extracellular] → alanine [cytosol] + glutamine [extracellular] + Na+ [cytosol] | several | - | SLC7A6 or SLC1A5 | 14770309, 14770310 Closed in the default model.
MAR05618 | alanine [cytosol] + glutamine [extracellular] + Na+ [extracellular] → alanine [extracellular] + glutamine [cytosol] + Na+ [cytosol] | several | - | SLC7A6 or SLC1A5 | 14770309, 14770310 Closed in the default model.
MAR05604 | alanine [extracellular] + Na+ [extracellular] + serine [cytosol] → alanine [cytosol] + Na+ [cytosol] + serine [extracellular] | several | - | SLC7A6 or SLC1A5 or SLC1A4 | 14770309, 14770310 Closed in the default model.
MAR05633 | alanine [cytosol] + Na+ [extracellular] + serine [extracellular] → alanine [extracellular] + Na+ [cytosol] + serine [cytosol] | several | - | SLC7A6 or SLC1A5 or SLC1A4 | 14770309, 14770310 Closed in the default model.
MAR05605 | alanine [extracellular] + methionine [cytosol] + Na+ [extracellular] → alanine [cytosol] + methionine [extracellular] + Na+ [cytosol] | several | - | SLC7A6 or SLC7A5 | 14770309, 14770310 Closed in the default model.
MAR05648 | alanine [cytosol] + methionine [extracellular] + Na+ [extracellular] → alanine [extracellular] + methionine [cytosol] + Na+ [cytosol] | several | - | SLC7A6 or SLC7A5 | 14770309, 14770310 Closed in the default model.
MAR05606 | alanine [extracellular] + Na+ [extracellular] + tryptophan [cytosol] → alanine [cytosol] + Na+ [cytosol] + tryptophan [extracellular] | several | - | SLC7A6 or SLC7A5 | 14770309, 14770310 Closed in the default model.
MAR05663 | alanine [cytosol] + Na+ [extracellular] + tryptophan [extracellular] → alanine [extracellular] + Na+ [cytosol] + tryptophan [cytosol] | several | - | SLC7A6 or SLC7A5 | 14770309, 14770310 Closed in the default model.
MAR05607 | alanine [extracellular] + Na+ [extracellular] + phenylalanine [cytosol] → alanine [cytosol] + Na+ [cytosol] + phenylalanine [extracellular] | several | - | SLC7A6 or SLC7A5 | 14770309, 14770310 Closed in the default model.
MAR05678 | alanine [cytosol] + Na+ [extracellular] + phenylalanine [extracellular] → alanine [extracellular] + Na+ [cytosol] + phenylalanine [cytosol] | several | - | SLC7A6 | 14770309, 14770310 Closed in the default model.
MAR05608 | alanine [extracellular] + Na+ [extracellular] + tyrosine [cytosol] → alanine [cytosol] + Na+ [cytosol] + tyrosine [extracellular] | several | - | SLC7A6 or SLC7A5 | 14770309, 14770310 Closed in the default model.
MAR05693 | alanine [cytosol] + Na+ [extracellular] + tyrosine [extracellular] → alanine [extracellular] + Na+ [cytosol] + tyrosine [cytosol] | several | - | SLC7A6 | 14770309, 14770310 Closed in the default model.
MAR05609 | alanine [extracellular] + cysteine [cytosol] + Na+ [extracellular] → alanine [cytosol] + cysteine [extracellular] + Na+ [cytosol] | several | - | SLC7A6 or SLC1A5 or SLC1A4 | 14770309, 14770310 Closed in the default model.
MAR05708 | alanine [cytosol] + cysteine [extracellular] + Na+ [extracellular] → alanine [extracellular] + cysteine [cytosol] + Na+ [cytosol] | several | - | SLC7A6 or SLC1A5 or SLC1A4 | 14770309, 14770310 Closed in the default model.
MAR05610 | alanine [extracellular] + leucine [cytosol] + Na+ [extracellular] → alanine [cytosol] + leucine [extracellular] + Na+ [cytosol] | several | - | SLC7A6 or SLC7A5 | 14770309, 14770310 Closed in the default model.
MAR05723 | alanine [cytosol] + leucine [extracellular] + Na+ [extracellular] → alanine [extracellular] + leucine [cytosol] + Na+ [cytosol] | several | - | SLC7A6 | 14770309, 14770310 Closed in the default model.
MAR05611 | alanine [extracellular] + Na+ [extracellular] + proline [cytosol] → alanine [cytosol] + Na+ [cytosol] + proline [extracellular] | several | - | SLC7A6 or SLC7A5 | 14770309, 14770310 Closed in the default model.
MAR05738 | alanine [cytosol] + Na+ [extracellular] + proline [extracellular] → alanine [extracellular] + Na+ [cytosol] + proline [cytosol] | several | - | SLC7A6 | 14770309, 14770310 Closed in the default model.
MAR05612 | alanine [extracellular] + asparagine [cytosol] + Na+ [extracellular] → alanine [cytosol] + asparagine [extracellular] + Na+ [cytosol] | several | - | SLC7A6 or SLC1A5 | 14770309, 14770310 Closed in the default model.
MAR05753 | alanine [cytosol] + asparagine [extracellular] + Na+ [extracellular] → alanine [extracellular] + asparagine [cytosol] + Na+ [cytosol] | several | - | SLC7A6 or SLC1A5 | 14770309, 14770310 Closed in the default model.
MAR05613 | alanine [extracellular] + Na+ [extracellular] + valine [cytosol] → alanine [cytosol] + Na+ [cytosol] + valine [extracellular] | several | - | SLC7A6 or SLC7A5 | 14770309, 14770310 Closed in the default model.
MAR05768 | alanine [cytosol] + Na+ [extracellular] + valine [extracellular] → alanine [extracellular] + Na+ [cytosol] + valine [cytosol] | several | - | SLC7A6 | 14770309, 14770310 Closed in the default model.
MAR05614 | alanine [extracellular] + Na+ [extracellular] + threonine [cytosol] → alanine [cytosol] + Na+ [cytosol] + threonine [extracellular] | several | - | SLC7A6 or SLC1A5 or SLC1A4 | 14770309, 14770310 Closed in the default model.
MAR05783 | alanine [cytosol] + Na+ [extracellular] + threonine [extracellular] → alanine [extracellular] + Na+ [cytosol] + threonine [cytosol] | several | - | SLC7A6 or SLC1A5 or SLC1A4 | 14770309, 14770310 Closed in the default model.
MAR05615 | alanine [extracellular] + homoserine [cytosol] + Na+ [extracellular] → alanine [cytosol] + homoserine [extracellular] + Na+ [cytosol] | several | - | SLC7A6 or SLC7A5 | 14770309, 14770310 Closed in the default model.
MAR05798 | alanine [cytosol] + homoserine [extracellular] + Na+ [extracellular] → alanine [extracellular] + homoserine [cytosol] + Na+ [cytosol] | several | - | SLC7A6 | 14770309, 14770310 Closed in the default model.
MAR05616 | alanine [extracellular] + isoleucine [cytosol] + Na+ [extracellular] → alanine [cytosol] + isoleucine [extracellular] + Na+ [cytosol] | several | - | SLC7A6 or SLC7A5 | 14770309, 14770310 Closed in the default model.
MAR05813 | alanine [cytosol] + isoleucine [extracellular] + Na+ [extracellular] → alanine [extracellular] + isoleucine [cytosol] + Na+ [cytosol] | several | - | SLC7A6 | 14770309, 14770310 Closed in the default model.
MAR05832 | alanine [extracellular] + lysine [cytosol] + Na+ [extracellular] → alanine [cytosol] + lysine [extracellular] + Na+ [cytosol] | several | - | SLC7A6 | 14770309, 14770310 Closed in the default model.
MAR05908 | alanine [cytosol] + lysine [extracellular] → alanine [extracellular] + lysine [cytosol] | several | - | SLC7A9 and SLC7A6 and SLC3A1 | 14770309, 14770310 Closed in the default model.
MAR05833 | alanine [extracellular] + arginine [cytosol] + Na+ [extracellular] → alanine [cytosol] + arginine [extracellular] + Na+ [cytosol] | several | - | SLC7A6 | 14770309, 14770310 Closed in the default model.
MAR05924 | alanine [cytosol] + arginine [extracellular] → alanine [extracellular] + arginine [cytosol] | several | - | SLC7A9 and SLC7A6 and SLC3A1 | 14770309, 14770310 Closed in the default model.
MAR05834 | alanine [extracellular] + Na+ [extracellular] + ornithine [cytosol] → alanine [cytosol] + Na+ [cytosol] + ornithine [extracellular] | several | - | SLC7A6 | 14770309, 14770310 Closed in the default model.
MAR05940 | alanine [cytosol] + ornithine [extracellular] → alanine [extracellular] + ornithine [cytosol] | several | - | SLC7A9 and SLC7A6 and SLC3A1 | 14770309, 14770310 Closed in the default model.
MAR05835 | alanine [extracellular] + histidine [cytosol] + Na+ [extracellular] → alanine [cytosol] + histidine [extracellular] + Na+ [cytosol] | several | - | SLC7A6 | 14770309, 14770310 Closed in the default model.
MAR05956 | alanine [cytosol] + histidine [extracellular] → alanine [extracellular] + histidine [cytosol] | several | - | SLC7A9 and SLC7A6 and SLC3A1 | 14770309, 14770310 Closed in the default model.
MAR05836 | alanine [extracellular] + citrulline [cytosol] + Na+ [extracellular] → alanine [cytosol] + citrulline [extracellular] + Na+ [cytosol] | several | - | SLC7A6 | 14770309, 14770310 Closed in the default model.
MAR05972 | alanine [cytosol] + citrulline [extracellular] → alanine [extracellular] + citrulline [cytosol] | several | - | SLC7A9 and SLC7A6 and SLC3A1 | 14770309, 14770310 Closed in the default model.
MAR06372 | alanine [extracellular] + H+ [extracellular] → alanine [cytosol] + H+ [cytosol] | several | - | SLC36A1 or SLC36A4 or SLC36A3 or SLC36A2 | 12748860
MAR05113 | alanine [cytosol] → alanine [mitochondria] | several | - | SFXN1 | 30442778
MAR04790 | alanine [cytosol] → alanine [peroxisome] | several | - | - | - Closed in the default model.
MAR00066: L-Alanine Reversible Transport via Proton Symport, Lysosomal | alanine [lysosome] + H+ [lysosome] ⇌ alanine [cytosol] + H+ [cytosol] | several | - | SLC36A1 | 11390972, 11959859
MAR06891: Transport of L-Cystine in Exchange of L-Alanine by B0, +At Transporter | alanine [cytosol] + cystine [extracellular] → alanine [extracellular] + cystine [cytosol] | several | - | SLC7A9 and SLC3A1 | 10958334, 19184091, 18195088, 11546643 Closed in the default model.
MAR09605 | alanine [extracellular] + H+ [cytosol] + Na+ [extracellular] → alanine [cytosol] + H+ [extracellular] + Na+ [cytosol] | several | - | SLC38A5 | -
MAR06863: Transport of Alanine by Y+Lat1 Or Y+Lat2 with Symporter of H | alanine [extracellular] + arginine [cytosol] + H+ [extracellular] → alanine [cytosol] + arginine [extracellular] + H+ [cytosol] | several | - | (SLC7A6 and SLC3A2) or (SLC7A7 and SLC3A2) | 11546643, 18195088
MAR05068 | arginine [extracellular] → arginine [cytosol] | several | - | SLC7A2 or SLC38A4 or SLC7A1 or SLC7A3 | 17466261, 7718542, 10049700, 10072483, 10391915, 10574970, 11004451, 11311135, 11389679, 11557028, 11564694, 11742812, 11827462, 12117417, 12824232, 14574404, 14770310, 7690540, 9751058, 9759917, 12883891, 16288981, 1904693, 4424190, 6432599, 9868191, 15465786, 16082501 Closed in the default model.
MAR05578 | arginine [cytosol] + lysine [extracellular] → arginine [extracellular] + lysine [cytosol] | several | - | SLC7A6 or SLC7A5 or SLC3A2 | 14770309, 14770310 Closed in the default model.
MAR05923 | arginine [extracellular] + glycine [cytosol] → arginine [cytosol] + glycine [extracellular] | several | - | SLC7A9 and SLC7A6 and SLC3A1 | 14770309, 14770310 Closed in the default model.
MAR05582 | arginine [cytosol] + ornithine [extracellular] → arginine [extracellular] + ornithine [cytosol] | several | - | SLC7A6 or SLC7A5 | 14770309, 14770310 Closed in the default model.
MAR05925 | arginine [extracellular] + glutamine [cytosol] → arginine [cytosol] + glutamine [extracellular] | several | - | SLC7A9 and SLC7A6 and SLC3A1 | 14770309, 14770310 Closed in the default model.
MAR05583 | arginine [cytosol] + histidine [extracellular] → arginine [extracellular] + histidine [cytosol] | several | - | SLC7A6 or SLC7A5 | 14770309, 14770310 Closed in the default model.